Path2Models BMID000000141415: Glycosphingolipid biosynthesis - ganglio series
Organism: Vibrio harveyi (strain ATCC BAA-1116 / BB120)
2 reactions and 3 genes.
The model assigns no subsystems; reactions are grouped by the KEGG pathway of their KEGG reaction, so a group may be only a fragment of its pathway. Arrows are two-way because the pipeline did not curate directions.

1. (N-Acetylneuraminyl)-galactosylglucosylceramide N-acetylgalactosaminyltransferase (MNXR56880_i), EC 2.4.1.165, 2.4.1.92
   H(+) + UDP + beta-D-GalNAc-(1->4)-[alpha-Neu5Ac-(2->3)]-beta-D-Gal-(1->4)-beta-D-Glc-(1<->1')-Cer ⇌ UDP-N-acetyl-alpha-D-galactosamine + alpha-N-acetylneuraminyl-(2->3)-alpha-D-galactosyl-(1->4)-beta-D-glucosyl-(1<->1)-ceramide  (intracellular)
   Genes: VIBHAR_01265 or VIBHAR_03430 or VIBHAR_06345

2. N-Acetyl-D-galactosaminyl-(N-acetylneuraminyl)-D-galactosyl-D- glucosylceramide N-acetylhexosaminohydrolase (MNXR59672_i), EC 3.2.1.52
   H2O + beta-D-GalNAc-(1->4)-[alpha-Neu5Ac-(2->3)]-beta-D-Gal-(1->4)-beta-D-Glc-(1<->1')-Cer ⇌ N-acetyl-D-galactosamine + alpha-N-acetylneuraminyl-(2->3)-alpha-D-galactosyl-(1->4)-beta-D-glucosyl-(1<->1)-ceramide  (intracellular)
   Genes: VIBHAR_01265 or VIBHAR_03430 or VIBHAR_06345

Genes: VIBHAR_01265, VIBHAR_03430, VIBHAR_06345